One subsystem of bin_2_unicycler (gzampieri/coco_paper), a genome-scale metabolic model of an organism or community that the file does not name: 142 reactions and 62 genes.
The model file names no subsystems; reactions are grouped by the subsystem or pathway that their identifiers have in BiGG, VMH, KEGG or MetaCyc, so a group may be only a fragment of its pathway.

- 1,2-Diacyl-sn-glycerol (didodecanoyl, n-C12:0) [periplasm] → 1,2-Diacyl-sn-glycerol (didodecanoyl, n-C12:0) [cytosol]. 1,2 diacylglycerol transport via flipping (periplasm to cytoplasm, n-C12:0), no gene assigned.
- 1,2-Diacyl-sn-glycerol (ditetradecanoyl, n-C14:0) [periplasm] → 1,2-Diacyl-sn-glycerol (ditetradecanoyl, n-C14:0) [cytosol]. 1,2 diacylglycerol transport via flipping (periplasm to cytoplasm, n-C14:0), no gene assigned.
- 1,2-Diacyl-sn-glycerol (ditetradec-7-enoyl, n-C14:1) [periplasm] → 1,2-Diacyl-sn-glycerol (ditetradec-7-enoyl, n-C14:1) [cytosol]. 1,2 diacylglycerol transport via flipping (periplasm to cytoplasm, n-C14:1), no gene assigned.
- 1,2-Diacyl-sn-glycerol (dihexadec-9-enoyl, n-C16:1) [periplasm] → 1,2-Diacyl-sn-glycerol (dihexadec-9-enoyl, n-C16:1) [cytosol]. 1,2 diacylglycerol transport via flipping (periplasm to cytoplasm, n-C16:1), no gene assigned.
- 1,2-Diacyl-sn-glycerol (dioctadecanoyl, n-C18:0) [periplasm] → 1,2-Diacyl-sn-glycerol (dioctadecanoyl, n-C18:0) [cytosol]. 1,2 diacylglycerol transport via flipping (periplasm to cytoplasm, n-C18:0), no gene assigned.
- 1,2-Diacyl-sn-glycerol (dioctadec-11-enoyl, n-C18:1) [periplasm] → 1,2-Diacyl-sn-glycerol (dioctadec-11-enoyl, n-C18:1) [cytosol]. 1,2 diacylglycerol transport via flipping (periplasm to cytoplasm, n-C18:1), no gene assigned.
- 2-tetradec-7-enoyl-sn-glycerol 3-phosphate [periplasm] → 2-tetradec-7-enoyl-sn-glycerol 3-phosphate [cytosol]. 2-Acyl-sn-glycero-3-phosphatidate (n-C14:1) transporter via facilitated diffusion (periplasm), no gene assigned.
- 2-Acyl-sn-glycero-3-phosphoethanolamine (n-C12:0) [periplasm] → 2-Acyl-sn-glycero-3-phosphoethanolamine (n-C12:0) [cytosol]. 2-Acyl-sn-glycero-3-phosphoethanolamine (n-C12:0) transporter via facilitated diffusion (periplasm), no gene assigned.
- 2-Acyl-sn-glycero-3-phosphoethanolamine (n-C14:0) [periplasm] → 2-Acyl-sn-glycero-3-phosphoethanolamine (n-C14:0) [cytosol]. 2-Acyl-sn-glycero-3-phosphoethanolamine (n-C14:0) transporter via facilitated diffusion (periplasm), no gene assigned.
- 2-Acyl-sn-glycero-3-phosphoethanolamine (n-C14:1) [periplasm] → 2-Acyl-sn-glycero-3-phosphoethanolamine (n-C14:1) [cytosol]. 2-Acyl-sn-glycero-3-phosphoethanolamine (n-C14:1) transporter via facilitated diffusion (periplasm), no gene assigned.
- 2-Acyl-sn-glycero-3-phosphoethanolamine (n-C16:1) [periplasm] → 2-Acyl-sn-glycero-3-phosphoethanolamine (n-C16:1) [cytosol]. 2-Acyl-sn-glycero-3-phosphoethanolamine (n-C16:1) transporter via facilitated diffusion (periplasm), no gene assigned.
- 2-Acyl-sn-glycero-3-phosphoethanolamine (n-C18:1) [periplasm] → 2-Acyl-sn-glycero-3-phosphoethanolamine (n-C18:1) [cytosol]. 2-Acyl-sn-glycero-3-phosphoethanolamine (n-C18:1) transporter via facilitated diffusion (periplasm), no gene assigned.
- 2-Acyl-sn-glycero-3-phosphoglycerol (n-C12:0) [periplasm] → 2-Acyl-sn-glycero-3-phosphoglycerol (n-C12:0) [cytosol]. 2-Acyl-sn-glycero-3-phosphoglycerol (n-C12:0) transporter via facilitated diffusion (periplasm), no gene assigned.
- 2-Acyl-sn-glycero-3-phosphoglycerol (n-C14:0) [periplasm] → 2-Acyl-sn-glycero-3-phosphoglycerol (n-C14:0) [cytosol]. 2-Acyl-sn-glycero-3-phosphoglycerol (n-C14:0) transporter via facilitated diffusion (periplasm), no gene assigned.
- 2-Acyl-sn-glycero-3-phosphoglycerol (n-C14:1) [periplasm] → 2-Acyl-sn-glycero-3-phosphoglycerol (n-C14:1) [cytosol]. 2-Acyl-sn-glycero-3-phosphoglycerol (n-C14:1) transporter via facilitated diffusion (periplasm), no gene assigned.
- 2-Acyl-sn-glycero-3-phosphoglycerol (n-C16:0) [periplasm] → 2-Acyl-sn-glycero-3-phosphoglycerol (n-C16:0) [cytosol]. 2-Acyl-sn-glycero-3-phosphoglycerol (n-C16:0) transporter via facilitated diffusion (periplasm), no gene assigned.
- 2-Acyl-sn-glycero-3-phosphoglycerol (n-C16:1) [periplasm] → 2-Acyl-sn-glycero-3-phosphoglycerol (n-C16:1) [cytosol]. 2-Acyl-sn-glycero-3-phosphoglycerol (n-C16:1) transporter via facilitated diffusion (periplasm), no gene assigned.
- 2-Acyl-sn-glycero-3-phosphoglycerol (n-C18:0) [periplasm] → 2-Acyl-sn-glycero-3-phosphoglycerol (n-C18:0) [cytosol]. 2-Acyl-sn-glycero-3-phosphoglycerol (n-C18:0) transporter via facilitated diffusion (periplasm), no gene assigned.
- 2-Acyl-sn-glycero-3-phosphoglycerol (n-C18:1) [periplasm] → 2-Acyl-sn-glycero-3-phosphoglycerol (n-C18:1) [cytosol]. 2-Acyl-sn-glycero-3-phosphoglycerol (n-C18:1) transporter via facilitated diffusion (periplasm), no gene assigned.
- H+ [periplasm] + 3-Methylbutanoic acid [periplasm] → H+ [cytosol] + 3-Methylbutanoic acid [cytosol]. H+/Isovalerate symport (periplasm), encoded by bin_2_unicycler__5_40 or bin_2_unicycler__5_48.
- Sodium [periplasm] + 3-Methylbutanoic acid [periplasm] → Sodium [cytosol] + 3-Methylbutanoic acid [cytosol]. Na+/Isovalerate symport (periplasm), encoded by bin_2_unicycler__5_40 or bin_2_unicycler__5_48.
- Phosphoenolpyruvate [cytosol] + N-Acetyl-D-glucosamine [periplasm] → N-Acetyl-D-glucosamine 6-phosphate [cytosol] + Pyruvate [cytosol]. N-Acetyl-D-glucosamine transport via PEP:Pyr PTS  (periplasm), encoded by bin_2_unicycler__2_126 or (bin_2_unicycler__2_126 and bin_2_unicycler__2_127).
- H+ [periplasm] + Pyruvate [periplasm] ⇌ H+ [cytosol] + Pyruvate [cytosol]. Pyruvate reversible transport via proton symport (periplasm), encoded by bin_2_unicycler__5_40 or bin_2_unicycler__5_48.
- Acetate [periplasm] + H+ [periplasm] ⇌ Acetate [cytosol] + H+ [cytosol]. Acetate reversible transport via proton symport (periplasm), encoded by bin_2_unicycler__5_40 or bin_2_unicycler__5_48.
- Acetate [periplasm] + Sodium [periplasm] ⇌ Acetate [cytosol] + Sodium [cytosol]. Na+/Acetate symport (periplasm), encoded by bin_2_unicycler__5_40 or bin_2_unicycler__5_48.
- Adenine [periplasm] + H+ [periplasm] ⇌ Adenine [cytosol] + H+ [cytosol]. Adenine transport via proton symport (reversible) (periplasm), no gene assigned.
- ATP [cytosol] + H2O [cytosol] + L-Alanine [periplasm] → ADP [cytosol] + L-Alanine [cytosol] + H+ [cytosol] + Phosphate [cytosol]. L-alanine transport via ABC system (periplasm), encoded by bin_2_unicycler__61_2 or (bin_2_unicycler__61_2 and bin_2_unicycler__61_3) or (bin_2_unicycler__61_2 and bin_2_unicycler__61_5).
- ATP [cytosol] + H2O [cytosol] + D-Alanyl-D-alanine [periplasm] → ADP [cytosol] + D-Alanyl-D-alanine [cytosol] + H+ [cytosol] + Phosphate [cytosol]. D-alanyl-D-alanine (DalaDala) transport via ABC system (periplasm), encoded by bin_2_unicycler__1_85 or bin_2_unicycler__2_85 or (bin_2_unicycler__1_81 and bin_2_unicycler__1_84) or (bin_2_unicycler__1_81 and bin_2_unicycler__31_11) or (bin_2_unicycler__1_85 and bin_2_unicycler__2_85).
- ATP [cytosol] + H2O [cytosol] + L-Arginine [periplasm] → ADP [cytosol] + L-Arginine [cytosol] + H+ [cytosol] + Phosphate [cytosol]. L-arginine transport via ABC system (periplasm) (EC 3.6.3.21), encoded by bin_2_unicycler__2_85 or bin_2_unicycler__6_146.
- Arsenite [cytosol] + Sodium [periplasm] → Sodium [cytosol] + Arsenite [periplasm]. Arsenite transporter via sodium antiport (periplasm), no gene assigned.
- H+ [periplasm] + Arsenate [periplasm] ⇌ Arsenate [cytosol] + H+ [cytosol]. Arsenate reversible transport via symport (periplasm), no gene assigned.
- ATP [cytosol] + H2O [cytosol] + L-Aspartate [periplasm] → ADP [cytosol] + L-Aspartate [cytosol] + H+ [cytosol] + Phosphate [cytosol]. L-aspartate transport via ABC system (periplasm) (EC 3.6.3.21), encoded by bin_2_unicycler__10_26.
- Butyrate (n-C4:0) [periplasm] + H+ [periplasm] ⇌ Butyrate (n-C4:0) [cytosol] + H+ [cytosol]. Butyrate transport via proton symport, reversible (periplasm), encoded by bin_2_unicycler__5_40 or bin_2_unicycler__5_48.
- Butyrate (n-C4:0) [periplasm] + Sodium [periplasm] → Butyrate (n-C4:0) [cytosol] + Sodium [cytosol]. Butyrate transport via sodium symport (periplasm), encoded by bin_2_unicycler__5_40 or bin_2_unicycler__5_48.
- ATP [cytosol] + H2O [cytosol] + Calcium [periplasm] → ADP [cytosol] + Calcium [cytosol] + H+ [cytosol] + Phosphate [cytosol]. Calcium transport via ABC system (periplasm) (EC 3.6.3.8), encoded by bin_2_unicycler__28_25.
- Cadmium [cytosol] + H+ [periplasm] + Potassium [periplasm] → H+ [cytosol] + Potassium [cytosol] + Cadmium [periplasm]. Cadmium (Cd+2) transport out via proton antiport (periplasm), encoded by bin_2_unicycler__33_10 or (bin_2_unicycler__3_219 and bin_2_unicycler__4_66).
- Phosphoenolpyruvate [cytosol] + Cellobiose [extracellular space] → Pyruvate [cytosol] + 6pgg c [cytosol]. Cellobiose transport via PEPPyr PTS, encoded by bin_2_unicycler__2_126 and bin_2_unicycler__2_127.
- ATP [cytosol] + H2O [cytosol] + Cys-Gly [periplasm] → ADP [cytosol] + Cys-Gly [cytosol] + H+ [cytosol] + Phosphate [cytosol]. L-Cysteinylglycine (Cys-Gly) transport via ABC system (periplasm), encoded by (bin_2_unicycler__1_81 and bin_2_unicycler__1_84) or (bin_2_unicycler__1_81 and bin_2_unicycler__31_11).
- ATP [cytosol] + H2O [cytosol] + Choline [periplasm] → ADP [cytosol] + Choline [cytosol] + H+ [cytosol] + Phosphate [cytosol]. Choline transport via ABC system (periplasm), encoded by bin_2_unicycler__6_146.
- CO2 [periplasm] ⇌ CO2 [cytosol]. CO2 transporter via diffusion (periplasm), spontaneous (no gene).
- Co2+ [cytosol] + H+ [periplasm] + Potassium [periplasm] → H+ [cytosol] + Potassium [cytosol] + Co2+ [periplasm]. Cobalt transport out via proton antiporter (periplasm), encoded by bin_2_unicycler__33_10 or (bin_2_unicycler__3_219 and bin_2_unicycler__4_66).
- P-Cresol [cytosol] + H+ [periplasm] → H+ [cytosol] + P-Cresol [periplasm]. P-cresol transport out via proton antiport (periplasm), no gene assigned.
- ATP [cytosol] + H2O [cytosol] + L-Carnitine [periplasm] → ADP [cytosol] + L-Carnitine [cytosol] + H+ [cytosol] + Phosphate [cytosol]. L-carnitine transport via ABC system (periplasm), encoded by bin_2_unicycler__6_146.
- L-Carnitine [periplasm] + H+ [periplasm] ⇌ L-Carnitine [cytosol] + H+ [cytosol]. L-carnitine outward transport (H+ antiport), no gene assigned.
- ATP [cytosol] + H2O [cytosol] + D-Carnitine [periplasm] → ADP [cytosol] + D-Carnitine [cytosol] + H+ [cytosol] + Phosphate [cytosol]. D-carnitine transport via ABC system (periplasm), encoded by bin_2_unicycler__6_146.
- D-Carnitine [periplasm] + H+ [periplasm] ⇌ D-Carnitine [cytosol] + H+ [cytosol]. D-carnitine outward transport (H+ antiport), no gene assigned.
- ATP [cytosol] + H2O [cytosol] + Chromate [periplasm] → ADP [cytosol] + H+ [cytosol] + Phosphate [cytosol] + Chromate [cytosol]. Chromate transport via ABC system (periplasm), encoded by bin_2_unicycler__2_144.
- ATP [cytosol] + H2O [cytosol] + Cu2+ [periplasm] → ADP [cytosol] + Cu2+ [cytosol] + H+ [cytosol] + Phosphate [cytosol]. Copper transport via ABC system (periplasm) (EC 3.6.3.4), encoded by bin_2_unicycler__22_27.
- ATP [cytosol] + H2O [cytosol] + L-Cysteine [periplasm] → ADP [cytosol] + L-Cysteine [cytosol] + H+ [cytosol] + Phosphate [cytosol]. L-cysteine uptake via ABC system (periplasm) (EC 3.6.3.21), encoded by bin_2_unicycler__1_295.
- D-Alanine [periplasm] + H+ [periplasm] → D-Alanine [cytosol] + H+ [cytosol]. D-alanine transport in via proton symport (periplasm), no gene assigned.
- Ethanol [periplasm] ⇌ Ethanol [cytosol]. Ethanol reversible transport via diffusion (periplasm), spontaneous (no gene).
- GTP [cytosol] + H2O [cytosol] + Fe3+ [periplasm] → Fe3+ [cytosol] + GDP [cytosol] + H+ [cytosol] + Phosphate [cytosol]. Iron (III) transport via ABC system (GTP) (periplasm), encoded by bin_2_unicycler__14_63.
- Enterochelin [cytosol] + H+ [periplasm] → H+ [cytosol] + Enterochelin [periplasm]. Enterochelin transport (secretion), no gene assigned.
- Phosphoenolpyruvate [cytosol] + D-Fructose [periplasm] → D-Fructose 6-phosphate [cytosol] + Pyruvate [cytosol]. Fructose transport via PEP:Pyr PTS (f6p generating) (periplasm), encoded by bin_2_unicycler__2_126 or (bin_2_unicycler__2_126 and bin_2_unicycler__2_127).
- Phosphoenolpyruvate [cytosol] + D-Fructose [periplasm] → D-Fructose 1-phosphate [cytosol] + Pyruvate [cytosol]. D-fructose transport via PEP:Pyr PTS (periplasm), encoded by bin_2_unicycler__2_126 or (bin_2_unicycler__2_126 and bin_2_unicycler__2_127).
- D-Galacturonate [periplasm] + H+ [periplasm] ⇌ D-Galacturonate [cytosol] + H+ [cytosol]. D-galacturonate transport via proton symport, reversible (periplasm), encoded by bin_2_unicycler__2_107 or bin_2_unicycler__31_9.
- D-Gluconate [periplasm] + H+ [periplasm] ⇌ D-Gluconate [cytosol] + H+ [cytosol]. D-gluconate transport via proton symport, reversible (periplasm), no gene assigned.
- Phosphoenolpyruvate [cytosol] + D-Glucose [periplasm] → D-Glucose 6-phosphate [cytosol] + Pyruvate [cytosol]. D-glucose transport via PEP:Pyr PTS (periplasm), encoded by bin_2_unicycler__2_126 or (bin_2_unicycler__2_126 and bin_2_unicycler__2_127).
- D-Glucuronate [periplasm] + H+ [periplasm] ⇌ D-Glucuronate [cytosol] + H+ [cytosol]. D-glucuronate transport via proton symport, reversible (periplasm), encoded by bin_2_unicycler__2_107 or bin_2_unicycler__31_9.
- ATP [cytosol] + H2O [cytosol] + L-Glutamine [periplasm] → ADP [cytosol] + L-Glutamine [cytosol] + H+ [cytosol] + Phosphate [cytosol]. L-glutamine transport via ABC system (periplasm) (EC 3.6.3.21), encoded by bin_2_unicycler__1_295 or bin_2_unicycler__4_67 or bin_2_unicycler__6_146 or (bin_2_unicycler__61_2 and bin_2_unicycler__61_3).
- ATP [cytosol] + H2O [cytosol] + L-Glutamate [periplasm] → ADP [cytosol] + L-Glutamate [cytosol] + H+ [cytosol] + Phosphate [cytosol]. L-glutamate transport via ABC system (periplasm) (EC 3.6.3.21), encoded by bin_2_unicycler__10_26.
- L-Glutamate [periplasm] + H+ [periplasm] ⇌ L-Glutamate [cytosol] + H+ [cytosol]. L-glutamate transport via proton symport, reversible (periplasm), encoded by bin_2_unicycler__13_15 and bin_2_unicycler__13_16.
- ATP [cytosol] + H2O [cytosol] + Glycine betaine [periplasm] → ADP [cytosol] + Glycine betaine [cytosol] + H+ [cytosol] + Phosphate [cytosol]. Glycine betaine transport via ABC system (periplasm), encoded by bin_2_unicycler__6_146.
- ATP [cytosol] + H2O [cytosol] + Glycerol 2-phosphate [periplasm] → ADP [cytosol] + Glycerol 2-phosphate [cytosol] + H+ [cytosol] + Phosphate [cytosol]. Sn-Glycerol 2-phosphate transport via ABC system (periplasm), no gene assigned.
- Phosphate [cytosol] + Glycerol 3-phosphate [periplasm] → Glycerol 3-phosphate [cytosol] + Phosphate [periplasm]. Glycerol-3-phosphate : phosphate antiporter (periplasm), no gene assigned.
- Glycerol [cytosol] ⇌ Glycerol [periplasm]. Glycerol transport via channel (periplasm), spontaneous (no gene).
- H2O [periplasm] ⇌ H2O [cytosol]. H2O transport via diffusion (periplasm), spontaneous (no gene).
- H2 [periplasm] ⇌ H2 [cytosol]. Hydrogen transport diffusion (periplasm), spontaneous (no gene).
- ATP [cytosol] + H2O [cytosol] + L-Histidine [periplasm] → ADP [cytosol] + H+ [cytosol] + L-Histidine [cytosol] + Phosphate [cytosol]. L-histidine transport via ABC system (periplasm) (EC 3.6.3.21), encoded by bin_2_unicycler__2_85 or bin_2_unicycler__6_146 or (bin_2_unicycler__61_2 and bin_2_unicycler__61_3).
- Hypoxanthine [periplasm] ⇌ Hypoxanthine [cytosol]. Hypoxanthine transport (periplasm), no gene assigned.
- ATP [cytosol] + H2O [cytosol] + L-Isoleucine [periplasm] → ADP [cytosol] + H+ [cytosol] + L-Isoleucine [cytosol] + Phosphate [cytosol]. L-isoleucine transport via ABC system (periplasm), encoded by bin_2_unicycler__61_2 or (bin_2_unicycler__61_2 and bin_2_unicycler__61_5) or (bin_2_unicycler__2_85 and bin_2_unicycler__61_2 and bin_2_unicycler__61_4 and bin_2_unicycler__61_6).
- ATP [cytosol] + H2O [cytosol] + KDO(2)-lipid IV(A) [cytosol] → ADP [cytosol] + H+ [cytosol] + Phosphate [cytosol] + KDO(2)-lipid IV(A) [periplasm]. KDO(2)-lipid IV A transport via ABC system (periplasm), encoded by bin_2_unicycler__1_243 or bin_2_unicycler__2_110.
- ATP [cytosol] + H2O [cytosol] + L-Leucine [periplasm] → ADP [cytosol] + H+ [cytosol] + L-Leucine [cytosol] + Phosphate [cytosol]. L-leucine transport via ABC system (periplasm), encoded by bin_2_unicycler__61_2 or (bin_2_unicycler__61_2 and bin_2_unicycler__61_3) or (bin_2_unicycler__61_2 and bin_2_unicycler__61_5) or (bin_2_unicycler__2_85 and bin_2_unicycler__61_2 and bin_2_unicycler__61_4 and bin_2_unicycler__61_6).
- ATP [cytosol] + H2O [cytosol] + Maltose [periplasm] → ADP [cytosol] + H+ [cytosol] + Maltose [cytosol] + Phosphate [cytosol]. Maltose transport via ABC system (periplasm) (EC 3.6.3.19), encoded by bin_2_unicycler__2_198.
- ATP [cytosol] + H2O [cytosol] + Maltohexaose [periplasm] → ADP [cytosol] + H+ [cytosol] + Maltohexaose [cytosol] + Phosphate [cytosol]. Maltohexaose transport via ABC system (periplasm), encoded by bin_2_unicycler__2_198.
- Phosphoenolpyruvate [cytosol] + Maltose [periplasm] → Maltose 6'-phosphate [cytosol] + Pyruvate [cytosol]. Maltose transport via PEP:Pyr PTS (periplasm), encoded by bin_2_unicycler__2_126 or (bin_2_unicycler__2_126 and bin_2_unicycler__2_127).
- H+ [periplasm] + Mn2+ [periplasm] → H+ [cytosol] + Mn2+ [cytosol]. Manganese (Mn+2) transport in via proton symport (periplasm), encoded by bin_2_unicycler__3_195.
- ATP [cytosol] + H2O [cytosol] + Methanesulfonate [periplasm] → ADP [cytosol] + H+ [cytosol] + Methanesulfonate [cytosol] + Phosphate [cytosol]. Methanesulfonate transport via ABC system (periplasm), encoded by bin_2_unicycler__22_27 or bin_2_unicycler__3_195.
- Nickel [cytosol] + H+ [periplasm] + Potassium [periplasm] → H+ [cytosol] + Potassium [cytosol] + Nickel [periplasm]. Nickel transport out via antiport (periplasm), encoded by bin_2_unicycler__33_10 or (bin_2_unicycler__3_219 and bin_2_unicycler__4_66).
- H+ [periplasm] + Nitrate [periplasm] → H+ [cytosol] + Nitrate [cytosol]. Nitrate transport in via proton symport (periplasm), encoded by bin_2_unicycler__10_36.
- ATP [cytosol] + H2O [cytosol] + Ornithine [periplasm] → ADP [cytosol] + H+ [cytosol] + Ornithine [cytosol] + Phosphate [cytosol]. Ornithine transport via ABC system (periplasm) (EC 3.6.3.21), encoded by bin_2_unicycler__2_85 or bin_2_unicycler__6_146.
- ATP [cytosol] + H2O [cytosol] + 1,2-didodecanoyl-sn-glycerol 3-phosphate [cytosol] → ADP [cytosol] + H+ [cytosol] + Phosphate [cytosol] + 1,2-didodecanoyl-sn-glycerol 3-phosphate [periplasm]. Phosphatidate transport via ABC system (n-C12:0, periplasm), encoded by bin_2_unicycler__1_243 or bin_2_unicycler__2_110.
- ATP [cytosol] + H2O [cytosol] + 1,2-ditetradecanoyl-sn-glycerol 3-phosphate [cytosol] → ADP [cytosol] + H+ [cytosol] + Phosphate [cytosol] + 1,2-ditetradecanoyl-sn-glycerol 3-phosphate [periplasm]. Phosphatidate transport via ABC system (n-C14:0, periplasm), encoded by bin_2_unicycler__1_243 or bin_2_unicycler__2_110.
- ATP [cytosol] + H2O [cytosol] + 1,2-ditetradec-7-enoyl-sn-glycerol 3-phosphate [cytosol] → ADP [cytosol] + H+ [cytosol] + Phosphate [cytosol] + 1,2-ditetradec-7-enoyl-sn-glycerol 3-phosphate [periplasm]. Phosphatidate transport via ABC system (n-C14:1, periplasm), encoded by bin_2_unicycler__1_243 or bin_2_unicycler__2_110.
- ATP [cytosol] + H2O [cytosol] + 1,2-dihexadecanoyl-sn-glycerol 3-phosphate [cytosol] → ADP [cytosol] + H+ [cytosol] + Phosphate [cytosol] + 1,2-dihexadecanoyl-sn-glycerol 3-phosphate [periplasm]. Phosphatidate transport via ABC system (n-C16:0, periplasm), encoded by bin_2_unicycler__1_243 or bin_2_unicycler__2_110.
- ATP [cytosol] + H2O [cytosol] + 1,2-dihexadec-9-enoyl-sn-glycerol 3-phosphate [cytosol] → ADP [cytosol] + H+ [cytosol] + Phosphate [cytosol] + 1,2-dihexadec-9-enoyl-sn-glycerol 3-phosphate [periplasm]. Phosphatidate transport via ABC system (n-C16:1, periplasm), encoded by bin_2_unicycler__1_243 or bin_2_unicycler__2_110.
- ATP [cytosol] + H2O [cytosol] + 1,2-dioctadecanoyl-sn-glycerol 3-phosphate [cytosol] → ADP [cytosol] + H+ [cytosol] + Phosphate [cytosol] + 1,2-dioctadecanoyl-sn-glycerol 3-phosphate [periplasm]. Phosphatidate transport via ABC system (n-C18:0, periplasm), encoded by bin_2_unicycler__1_243 or bin_2_unicycler__2_110.
- ATP [cytosol] + H2O [cytosol] + 1,2-dioctadec-11-enoyl-sn-glycerol 3-phosphate [cytosol] → ADP [cytosol] + H+ [cytosol] + Phosphate [cytosol] + 1,2-dioctadec-11-enoyl-sn-glycerol 3-phosphate [periplasm]. Phosphatidate transport via ABC system (n-C18:1, periplasm), encoded by bin_2_unicycler__1_243 or bin_2_unicycler__2_110.
- ATP [cytosol] + H2O [cytosol] + Phosphatidylethanolamine (didodecanoyl, n-C12:0) [cytosol] → ADP [cytosol] + H+ [cytosol] + Phosphate [cytosol] + Phosphatidylethanolamine (didodecanoyl, n-C12:0) [periplasm]. Phosphatidylethanolamine transport via ABC system (n-C12:0, periplasm), encoded by bin_2_unicycler__1_243 or bin_2_unicycler__23_9 or bin_2_unicycler__2_110.
- ATP [cytosol] + H2O [cytosol] + Phosphatidylethanolamine (ditetradecanoyl, n-C14:0) [cytosol] → ADP [cytosol] + H+ [cytosol] + Phosphate [cytosol] + Phosphatidylethanolamine (ditetradecanoyl, n-C14:0) [periplasm]. Phosphatidylethanolamine transport via ABC system (n-C14:0, periplasm), encoded by bin_2_unicycler__1_243 or bin_2_unicycler__2_110.
- ATP [cytosol] + H2O [cytosol] + Phosphatidylethanolamine (ditetradec-7-enoyl, n-C14:1) [cytosol] → ADP [cytosol] + H+ [cytosol] + Phosphate [cytosol] + Phosphatidylethanolamine (ditetradec-7-enoyl, n-C14:1) [periplasm]. Phosphatidylethanolamine transport via ABC system (n-C14:1, periplasm), encoded by bin_2_unicycler__1_243 or bin_2_unicycler__2_110.
- ATP [cytosol] + H2O [cytosol] + Phosphatidylethanolamine (dihexadecanoyl, n-C16:0) [cytosol] → ADP [cytosol] + H+ [cytosol] + Phosphate [cytosol] + Phosphatidylethanolamine (dihexadecanoyl, n-C16:0) [periplasm]. Phosphatidylethanolamine transport via ABC system (n-C16:0, periplasm), encoded by bin_2_unicycler__1_243 or bin_2_unicycler__23_9 or bin_2_unicycler__2_110.
- ATP [cytosol] + H2O [cytosol] + Phosphatidylethanolamine (dihexadec-9enoyl, n-C16:1) [cytosol] → ADP [cytosol] + H+ [cytosol] + Phosphate [cytosol] + Phosphatidylethanolamine (dihexadec-9enoyl, n-C16:1) [periplasm]. Phosphatidylethanolamine transport via ABC system (n-C16:1, periplasm), encoded by bin_2_unicycler__1_243 or bin_2_unicycler__23_9 or bin_2_unicycler__2_110.
- ATP [cytosol] + H2O [cytosol] + Phosphatidylethanolamine (dioctadecanoyl, n-C18:0) [cytosol] → ADP [cytosol] + H+ [cytosol] + Phosphate [cytosol] + Phosphatidylethanolamine (dioctadecanoyl, n-C18:0) [periplasm]. Phosphatidylethanolamine transport via ABC system (n-C18:0, periplasm), encoded by bin_2_unicycler__1_243 or bin_2_unicycler__23_9 or bin_2_unicycler__2_110.
- ATP [cytosol] + H2O [cytosol] + Phosphatidylethanolamine (dioctadec-11-enoyl, n-C18:1) [cytosol] → ADP [cytosol] + H+ [cytosol] + Phosphate [cytosol] + Phosphatidylethanolamine (dioctadec-11-enoyl, n-C18:1) [periplasm]. Phosphatidylethanolamine transport via ABC system (n-C18:1, periplasm), encoded by bin_2_unicycler__1_243 or bin_2_unicycler__23_9 or bin_2_unicycler__2_110.
- ATP [cytosol] + H2O [cytosol] + Phosphatidylglycerol (didodecanoyl, n-C12:0) [cytosol] → ADP [cytosol] + H+ [cytosol] + Phosphate [cytosol] + Phosphatidylglycerol (didodecanoyl, n-C12:0) [periplasm]. Phosphatidylglycerol transport via ABC system (n-C12:0, periplasm), encoded by bin_2_unicycler__1_243 or bin_2_unicycler__2_110.
- ATP [cytosol] + H2O [cytosol] + Phosphatidylglycerol (ditetradecanoyl, n-C14:0) [cytosol] → ADP [cytosol] + H+ [cytosol] + Phosphate [cytosol] + Phosphatidylglycerol (ditetradecanoyl, n-C14:0) [periplasm]. Phosphatidylglycerol transport via ABC system (n-C14:0, periplasm), encoded by bin_2_unicycler__1_243 or bin_2_unicycler__2_110.
- ATP [cytosol] + H2O [cytosol] + Phosphatidylglycerol (ditetradec-7-enoyl, n-C14:1) [cytosol] → ADP [cytosol] + H+ [cytosol] + Phosphate [cytosol] + Phosphatidylglycerol (ditetradec-7-enoyl, n-C14:1) [periplasm]. Phosphatidylglycerol transport via ABC system (n-C14:1, periplasm), encoded by bin_2_unicycler__1_243 or bin_2_unicycler__2_110.
- ATP [cytosol] + H2O [cytosol] + Phosphatidylglycerol (dihexadecanoyl, n-C16:0) [cytosol] → ADP [cytosol] + H+ [cytosol] + Phosphate [cytosol] + Phosphatidylglycerol (dihexadecanoyl, n-C16:0) [periplasm]. Phosphatidylglycerol transport via ABC system (n-C16:0, periplasm), encoded by bin_2_unicycler__1_243 or bin_2_unicycler__2_110.
- ATP [cytosol] + H2O [cytosol] + Phosphatidylglycerol (dihexadec-9-enoyl, n-C16:1) [cytosol] → ADP [cytosol] + H+ [cytosol] + Phosphate [cytosol] + Phosphatidylglycerol (dihexadec-9-enoyl, n-C16:1) [periplasm]. Phosphatidylglycerol transport via ABC system (n-C16:1, periplasm), encoded by bin_2_unicycler__1_243 or bin_2_unicycler__2_110.
- ATP [cytosol] + H2O [cytosol] + Phosphatidylglycerol (dioctadecanoyl, n-C18:0) [cytosol] → ADP [cytosol] + H+ [cytosol] + Phosphate [cytosol] + Phosphatidylglycerol (dioctadecanoyl, n-C18:0) [periplasm]. Phosphatidylglycerol transport via ABC system (n-C18:0, periplasm), encoded by bin_2_unicycler__1_243 or bin_2_unicycler__2_110.
- ATP [cytosol] + H2O [cytosol] + Phosphatidylglycerol (dioctadec-11-enoyl, n-C18:1) [cytosol] → ADP [cytosol] + H+ [cytosol] + Phosphate [cytosol] + Phosphatidylglycerol (dioctadec-11-enoyl, n-C18:1) [periplasm]. Phosphatidylglycerol transport via ABC system (n-C18:1, periplasm), encoded by bin_2_unicycler__1_243 or bin_2_unicycler__2_110.
- ATP [cytosol] + H2O [cytosol] + Phosphatidylglycerophosphate (didodecanoyl, n-C12:0) [cytosol] → ADP [cytosol] + H+ [cytosol] + Phosphate [cytosol] + Phosphatidylglycerophosphate (didodecanoyl, n-C12:0) [periplasm]. Phosphatidylglycerophosphate transport via ABC system (n-C12:0, periplasm), encoded by bin_2_unicycler__1_243 or bin_2_unicycler__23_9 or bin_2_unicycler__2_110.
- ATP [cytosol] + H2O [cytosol] + Phosphatidylglycerophosphate (ditetradecanoyl, n-C14:0) [cytosol] → ADP [cytosol] + H+ [cytosol] + Phosphate [cytosol] + Phosphatidylglycerophosphate (ditetradecanoyl, n-C14:0) [periplasm]. Phosphatidylglycerophosphate transport via ABC system (n-C14:0, periplasm), encoded by bin_2_unicycler__1_243 or bin_2_unicycler__2_110.
- ATP [cytosol] + H2O [cytosol] + Phosphatidylglycerophosphate (ditetradec-7-enoyl, n-C14:1) [cytosol] → ADP [cytosol] + H+ [cytosol] + Phosphate [cytosol] + Phosphatidylglycerophosphate (ditetradec-7-enoyl, n-C14:1) [periplasm]. Phosphatidylglycerophosphate transport via ABC system (n-C14:1, periplasm), encoded by bin_2_unicycler__1_243 or bin_2_unicycler__2_110.
- ATP [cytosol] + H2O [cytosol] + Phosphatidylglycerophosphate (dihexadecanoyl, n-C16:0) [cytosol] → ADP [cytosol] + H+ [cytosol] + Phosphate [cytosol] + Phosphatidylglycerophosphate (dihexadecanoyl, n-C16:0) [periplasm]. Phosphatidylglycerophosphate transport via ABC system (n-C16:0, periplasm), encoded by bin_2_unicycler__1_243 or bin_2_unicycler__23_9 or bin_2_unicycler__2_110.
- ATP [cytosol] + H2O [cytosol] + Phosphatidylglycerophosphate (dihexadec-9-enoyl, n-C16:1) [cytosol] → ADP [cytosol] + H+ [cytosol] + Phosphate [cytosol] + Phosphatidylglycerophosphate (dihexadec-9-enoyl, n-C16:1) [periplasm]. Phosphatidylglycerophosphate transport via ABC system (n-C16:1, periplasm), encoded by bin_2_unicycler__1_243 or bin_2_unicycler__23_9 or bin_2_unicycler__2_110.
- ATP [cytosol] + H2O [cytosol] + Phosphatidylglycerophosphate (dioctadecanoyl, n-C18:0) [cytosol] → ADP [cytosol] + H+ [cytosol] + Phosphate [cytosol] + Phosphatidylglycerophosphate (dioctadecanoyl, n-C18:0) [periplasm]. Phosphatidylglycerophosphate transport via ABC system (n-C18:0, periplasm), encoded by bin_2_unicycler__1_243 or bin_2_unicycler__23_9 or bin_2_unicycler__2_110.
- ATP [cytosol] + H2O [cytosol] + Phosphatidylglycerophosphate (dioctadec-11-enoyl, n-C18:1) [cytosol] → ADP [cytosol] + H+ [cytosol] + Phosphate [cytosol] + Phosphatidylglycerophosphate (dioctadec-11-enoyl, n-C18:1) [periplasm]. Phosphatidylglycerophosphate transport via ABC system (n-C18:1, periplasm), encoded by bin_2_unicycler__1_243 or bin_2_unicycler__23_9 or bin_2_unicycler__2_110.
- ATP [cytosol] + H2O [cytosol] + Protoheme [cytosol] → ADP [cytosol] + H+ [cytosol] + Phosphate [cytosol] + Protoheme [periplasm]. Protoheme transport via ABC system (periplasm) (EC 3.6.3.41), encoded by (bin_2_unicycler__29_23 and bin_2_unicycler__8_30) or (bin_2_unicycler__8_28 and bin_2_unicycler__8_30) or (bin_2_unicycler__29_19 and bin_2_unicycler__8_28 and bin_2_unicycler__8_29) or (bin_2_unicycler__29_21 and bin_2_unicycler__8_29 and bin_2_unicycler__8_30) or (bin_2_unicycler__29_23 and bin_2_unicycler__8_28 and bin_2_unicycler__8_30) or (bin_2_unicycler__7_55 and bin_2_unicycler__7_56 and bin_2_unicycler__7_57).
- 3 Sodium [periplasm] + Phosphate [periplasm] → 3 Sodium [cytosol] + Phosphate [cytosol]. Phosphate transport in via three Na+ symporter (periplasm), encoded by bin_2_unicycler__12_75.
- H2O [cytosol] + Diphosphate [cytosol] → 2 Phosphate [cytosol] + H+ [periplasm]. Inorganic diphosphatase (one proton translocation) (periplasm) (EC 3.6.1.1), encoded by bin_2_unicycler__14_30.
- H+ [periplasm] + Propionate (n-C3:0) [periplasm] → H+ [cytosol] + Propionate (n-C3:0) [cytosol]. H+/Propionate symporter (periplasm), encoded by bin_2_unicycler__5_40 or bin_2_unicycler__5_48.
- Sodium [periplasm] + Propionate (n-C3:0) [periplasm] → Sodium [cytosol] + Propionate (n-C3:0) [cytosol]. Na+/Propionate symporter (periplasm), encoded by bin_2_unicycler__5_40 or bin_2_unicycler__5_48.
- H+ [periplasm] + Phenylpropanoate [periplasm] ⇌ H+ [cytosol] + Phenylpropanoate [cytosol]. 3-phenylpropionate transport via proton symport, reversible (periplasm), encoded by bin_2_unicycler__6_135.
- ATP [cytosol] + H2O [cytosol] + L-Proline [periplasm] → ADP [cytosol] + H+ [cytosol] + Phosphate [cytosol] + L-Proline [cytosol]. L-proline transport via ABC system (periplasm), encoded by bin_2_unicycler__2_144 or bin_2_unicycler__6_146 or (bin_2_unicycler__61_2 and bin_2_unicycler__61_3).
- ATP [cytosol] + H2O [cytosol] + L-Prolinylglycine [periplasm] → ADP [cytosol] + H+ [cytosol] + Phosphate [cytosol] + L-Prolinylglycine [cytosol]. L-Prolinylglycine (Pro-Gly) transport via ABC system (periplasm), encoded by (bin_2_unicycler__1_81 and bin_2_unicycler__1_84) or (bin_2_unicycler__1_81 and bin_2_unicycler__31_11).
- ATP [cytosol] + H2O [cytosol] + Putrescine [periplasm] → ADP [cytosol] + H+ [cytosol] + Phosphate [cytosol] + Putrescine [cytosol]. Putrescine transport via ABC system (periplasm) (EC 3.6.3.31), encoded by bin_2_unicycler__2_149 or bin_2_unicycler__4_67 or (bin_2_unicycler__16_32 and bin_2_unicycler__16_33 and bin_2_unicycler__16_34) or (bin_2_unicycler__16_32 and bin_2_unicycler__16_33 and bin_2_unicycler__16_34 and bin_2_unicycler__27_1).
- Sodium [periplasm] + Pyruvate [periplasm] → Sodium [cytosol] + Pyruvate [cytosol]. Pyruvate transport via sodium symport, encoded by bin_2_unicycler__5_40 or bin_2_unicycler__5_48.
- ATP [cytosol] + H2O [cytosol] + D-Ribose [periplasm] → ADP [cytosol] + H+ [cytosol] + Phosphate [cytosol] + D-Ribose [cytosol]. D-ribose transport via ABC system (periplasm) (EC 3.6.3.17), encoded by bin_2_unicycler__16_15 or bin_2_unicycler__3_195.
- ATP [cytosol] + H2O [cytosol] + Salmochelin-S4 [cytosol] → ADP [cytosol] + H+ [cytosol] + Phosphate [cytosol] + Salmochelin-S4 [periplasm]. Salmochelin S4 transport via ABC system periplasm, no gene assigned.
- ATP [cytosol] + H2O [cytosol] + Sulfite [periplasm] → ADP [cytosol] + H+ [cytosol] + Phosphate [cytosol] + Sulfite [cytosol]. Sulfite transport via ABC system (periplasm), encoded by bin_2_unicycler__2_144.
- Phosphoenolpyruvate [cytosol] + Sucrose [periplasm] → Pyruvate [cytosol] + Sucrose 6-phosphate [cytosol]. Sucrose transport via PEP:Pyr  (periplasm), encoded by bin_2_unicycler__2_126 and bin_2_unicycler__2_127.
- ATP [cytosol] + H2O [cytosol] + L-Threonine [periplasm] → ADP [cytosol] + H+ [cytosol] + Phosphate [cytosol] + L-Threonine [cytosol]. L-threonine transport via ABC system (periplasm), encoded by bin_2_unicycler__61_2 or (bin_2_unicycler__61_2 and bin_2_unicycler__61_5).
- Toluene [periplasm] ⇌ Toluene [cytosol]. Toluene transport via diffusion, no gene assigned.
- Phosphoenolpyruvate [cytosol] + Trehalose [periplasm] → Pyruvate [cytosol] + Alpha,alpha'-Trehalose 6-phosphate [cytosol]. Trehalose transport via PEP:Pyr PTS (periplasm) (EC 2.7.1.69), encoded by bin_2_unicycler__2_126 or (bin_2_unicycler__2_126 and bin_2_unicycler__2_127).
- Urea [periplasm] ⇌ Urea [cytosol]. Urea transport via facilitate diffusion (periplasm), no gene assigned.
- ATP [cytosol] + H2O [cytosol] + L-Valine [periplasm] → ADP [cytosol] + H+ [cytosol] + Phosphate [cytosol] + L-Valine [cytosol]. L-valine transport via ABC system (periplasm), encoded by bin_2_unicycler__61_2 or (bin_2_unicycler__61_2 and bin_2_unicycler__61_5) or (bin_2_unicycler__2_85 and bin_2_unicycler__61_2 and bin_2_unicycler__61_4 and bin_2_unicycler__61_6).
- Zinc [cytosol] + H+ [periplasm] + Potassium [periplasm] → H+ [cytosol] + Potassium [cytosol] + Zinc [periplasm]. Zinc transport out via antiport (periplasm), encoded by bin_2_unicycler__33_10 or (bin_2_unicycler__3_219 and bin_2_unicycler__4_66).
- ATP [cytosol] + H2O [cytosol] + D Arabinose [periplasm] → ADP [cytosol] + H+ [cytosol] + Phosphate [cytosol] + D Arabinose [cytosol]. D-arabinose transport via ABC system (periplasm), encoded by bin_2_unicycler__8_75.
- H+ [periplasm] + D Arabinose [cytosol] → H+ [cytosol] + D Arabinose [periplasm]. D-arabinose transport via proton antiport (periplasm), no gene assigned.
- H+ [periplasm] + D Arabinose [periplasm] → H+ [cytosol] + D Arabinose [cytosol]. D-arabinose transport via proton symport (periplasm), encoded by bin_2_unicycler__37_19.
- GTP [cytosol] + H2O [cytosol] + Fe2+ [periplasm] → Fe2+ [cytosol] + GDP [cytosol] + H+ [cytosol] + Phosphate [cytosol]. Iron (II) transport via ABC system (GTP) (periplasm), encoded by bin_2_unicycler__14_63.
- Fe2+ [cytosol] + H+ [periplasm] + Potassium [periplasm] → H+ [cytosol] + Potassium [cytosol] + Fe2+ [periplasm]. Iron(II) transport out via antiport (periplasm), encoded by bin_2_unicycler__33_10 or (bin_2_unicycler__3_219 and bin_2_unicycler__4_66).
- ATP [cytosol] + Reduced glutathione [cytosol] + H2O [cytosol] → ADP [cytosol] + H+ [cytosol] + Phosphate [cytosol] + Reduced glutathione [periplasm]. Glutathione export via ABC system (cytoplasm to periplasm), encoded by bin_2_unicycler__1_242.
- ATP [cytosol] + H2O [cytosol] + Reduced glutathione [periplasm] → ADP [cytosol] + Reduced glutathione [cytosol] + H+ [cytosol] + Phosphate [cytosol]. Reduced glutathione via ABC system (periplasm), encoded by (bin_2_unicycler__1_84 and bin_2_unicycler__6_101) or (bin_2_unicycler__1_84 and bin_2_unicycler__1_85 and bin_2_unicycler__6_101).
- H+ [cytosol] + Indole [cytosol] → H+ [periplasm] + Indole [periplasm]. Indole transport via proton symport, irreversible (periplasm), encoded by bin_2_unicycler__3_122 or (bin_2_unicycler__14_20 and bin_2_unicycler__3_122) or (bin_2_unicycler__3_122 and bin_2_unicycler__3_123) or (bin_2_unicycler__14_20 and bin_2_unicycler__3_122 and bin_2_unicycler__3_123).
- H+ [periplasm] + Indole [periplasm] ⇌ H+ [cytosol] + Indole [cytosol]. Indole transport via proton symport, reversible (periplasm), no gene assigned.
- ATP [cytosol] + H2O [cytosol] + L-Lysine [periplasm] → ADP [cytosol] + H+ [cytosol] + L-Lysine [cytosol] + Phosphate [cytosol]. L-lysine transport via ABC system (periplasm) (EC 3.6.3.21), encoded by bin_2_unicycler__2_85 or bin_2_unicycler__4_67 or bin_2_unicycler__6_146.
- L-Lysine [cytosol] + H+ [periplasm] → H+ [cytosol] + L-Lysine [periplasm]. L-lysine transport out via proton antiport (cytoplasm to periplasm), encoded by bin_2_unicycler__5_140.
- ATP [cytosol] + H2O [cytosol] + Spermidine [periplasm] → ADP [cytosol] + H+ [cytosol] + Phosphate [cytosol] + Spermidine [cytosol]. Spermidine transport via ABC system (periplasm) (EC 3.6.3.31), encoded by bin_2_unicycler__2_149 or bin_2_unicycler__4_67.
- Spermidine [cytosol] + H+ [periplasm] → H+ [cytosol] + Spermidine [periplasm]. Spermidine transport out via proton antiport (periplasm), encoded by bin_2_unicycler__16_42.

Genes: bin_2_unicycler__5_40, bin_2_unicycler__5_48, bin_2_unicycler__2_126, bin_2_unicycler__2_127, bin_2_unicycler__61_2, bin_2_unicycler__61_3, bin_2_unicycler__61_5, bin_2_unicycler__1_85, bin_2_unicycler__2_85, bin_2_unicycler__1_81, bin_2_unicycler__1_84, bin_2_unicycler__31_11, bin_2_unicycler__6_146, bin_2_unicycler__10_26, bin_2_unicycler__28_25, bin_2_unicycler__33_10, bin_2_unicycler__3_219, bin_2_unicycler__4_66, bin_2_unicycler__2_144, bin_2_unicycler__22_27, bin_2_unicycler__1_295, bin_2_unicycler__8_75, bin_2_unicycler__37_19, bin_2_unicycler__14_63, bin_2_unicycler__2_107, bin_2_unicycler__31_9, bin_2_unicycler__4_67, bin_2_unicycler__13_15, bin_2_unicycler__13_16, bin_2_unicycler__1_242, bin_2_unicycler__6_101, bin_2_unicycler__61_4, bin_2_unicycler__61_6, bin_2_unicycler__3_122, bin_2_unicycler__14_20, bin_2_unicycler__3_123, bin_2_unicycler__1_243, bin_2_unicycler__2_110, bin_2_unicycler__5_140, bin_2_unicycler__2_198, bin_2_unicycler__3_195, bin_2_unicycler__10_36, bin_2_unicycler__23_9, bin_2_unicycler__29_23, bin_2_unicycler__8_30, bin_2_unicycler__8_28, bin_2_unicycler__29_19, bin_2_unicycler__8_29, bin_2_unicycler__29_21, bin_2_unicycler__7_55, bin_2_unicycler__7_56, bin_2_unicycler__7_57, bin_2_unicycler__12_75, bin_2_unicycler__14_30, bin_2_unicycler__6_135, bin_2_unicycler__2_149, bin_2_unicycler__16_32, bin_2_unicycler__16_33, bin_2_unicycler__16_34, bin_2_unicycler__27_1, bin_2_unicycler__16_15, bin_2_unicycler__16_42

Subsystem: Transport, Inner Membrane